Alternate Carbon and Nitrogen source, D Amino acids Metabolism in an organism or community that the file does not name
Subsystem of 700097 (SBRG/Pseudomonas_putida_GEMs), a genome-scale metabolic model of an organism or community that the file does not name. It holds 9 reactions and 4 genes.
The model file names no subsystems; reactions are grouped by the subsystem or pathway that their identifiers have in BiGG, VMH, KEGG or MetaCyc, so a group may be only a fragment of its pathway.

1. D Amino acid dehydrogenase tyr D (DAAD11), EC 1.4.99.1
   Flavin adenine dinucleotide oxidized + H2O + D Tyrosine => 3-(4-Hydroxyphenyl)pyruvate + Flavin adenine dinucleotide reduced + Ammonium  (cytosol)
   Genes: PP_5270 or PP_2246

2. D Amino acid dehydrogenase val D (DAAD12), EC 1.4.99.1
   Flavin adenine dinucleotide oxidized + H2O + D Valine => 3-Methyl-2-oxobutanoate + Flavin adenine dinucleotide reduced + Ammonium  (cytosol)
   Genes: PP_5270 or PP_2246

3. D Amino acid dehydrogenase arg D (DAAD2), EC 1.4.99.1
   D-Arginine + Flavin adenine dinucleotide oxidized + H2O => 2-Oxoarginine + Flavin adenine dinucleotide reduced + Ammonium  (cytosol)
   Genes: PP_5270 or PP_2246

4. D Amino acid dehydrogenase leu D (DAAD3), EC 1.4.99.1
   Flavin adenine dinucleotide oxidized + H2O + D Leucine => 4-Methyl-2-oxopentanoate + Flavin adenine dinucleotide reduced + Ammonium  (cytosol)
   Genes: PP_5270 or PP_2246

5. D Amino acid dehydrogenase D met (DAAD4), EC 1.4.99.1
   Flavin adenine dinucleotide oxidized + H2O + D-Methionine => 2-keto-4-methylthiobutyrate + Flavin adenine dinucleotide reduced + Ammonium  (cytosol)
   Genes: PP_5270 or PP_2246

6. D Amino acid dehydrogenase orn D (DAAD5), EC 1.4.99.1
   Flavin adenine dinucleotide oxidized + H2O + D-Ornithine => 5-Amino-2-oxopentanoate + Flavin adenine dinucleotide reduced + Ammonium  (cytosol)
   Genes: PP_5270 or PP_2246

7. D Amino acid dehydrogenase pro D (DAAD7), EC 1.4.99.1
   Flavin adenine dinucleotide oxidized + D-Proline => 1-Pyrroline-2-carboxylate + Flavin adenine dinucleotide reduced + H+  (cytosol)
   Genes: PP_5270 or PP_2246

8. Delta1 piperideine 2 carboxylate reductase (1P2CBXLR), EC 1.5.1.21
   1-Pyrroline-2-carboxylate + 2 H+ + Nicotinamide adenine dinucleotide phosphate - reduced => Nicotinamide adenine dinucleotide phosphate + L-Proline  (cytosol)
   Genes: PP_3591 or 12633_04779

9. D Amino acid dehydrogenase ser D (DAAD8), EC 1.4.99.1
   Flavin adenine dinucleotide oxidized + H2O + D-Serine => Flavin adenine dinucleotide reduced + Hydroxypyruvate + Ammonium  (cytosol)
   Genes: PP_5270